Pathway: Degradation of aromatic compounds - Oncorhynchus keta (chum salmon)
KEGG pathway oke01220
Organism: Oncorhynchus keta (chum salmon) (Eukaryotes > Animals > Fishes > other Teleostei)
Derived from the reference map by orthology, which does not show that the pathway is active here.
Class: Pathway map

[Reactions]
- epsilon-Caprolactone => 6-Hydroxyhexanoic acid. epsilon-Caprolactone + H2O <=> 6-Hydroxyhexanoic acid (R03751, EC 3.1.1.17). Catalysed by gluconolactonase: rgn (118376907).
- 6-Hydroxyhexanoic acid => Adipate semialdehyde. 6-Hydroxyhexanoic acid + NADP+ <=> Adipate semialdehyde + NADPH + H+ (R05231, EC 1.1.1.2). Catalysed by alcohol dehydrogenase (NADP+): 118358836, akr1a1a (118377434), 118393571.
- 1-Hydroxymethylnaphthalene => 1-Naphthaldehyde. 1-Hydroxymethylnaphthalene + NAD+ <=> 1-Naphthaldehyde + NADH + H+ (R06917, EC 1.1.1.1). Catalysed by S-(hydroxymethyl)glutathione dehydrogenase / alcohol dehydrogenase: 118362627, 118379376.
- (2-Naphthyl)methanol => 2-Naphthaldehyde. (2-Naphthyl)methanol + NAD+ <=> 2-Naphthaldehyde + NADH + H+ (R06927, EC 1.1.1.1). Catalysed by S-(hydroxymethyl)glutathione dehydrogenase / alcohol dehydrogenase: 118362627, 118379376.
